A KEGG organism pathway
Organism: Mannheimia haemolytica D171 (Prokaryotes > Bacteria > other Gammaproteobacteria > Mannheimia)
The steps and any description are KEGG's general ones. This genome's genes are matched to them by orthology.

Genes:
* J450_06665: DNA mismatch repair protein MutS [K03555]
* J450_05020: DNA mismatch repair protein MutL [K03572]
* J450_10785: DNA mismatch repair protein MutH [K03573]
* uvrD (J450_04380): DNA-dependent helicase [K03657; EC 5.6.2.4]
* sbcB (J450_00505): exonuclease I [K01141; EC 3.1.11.1]
* J450_12015: exodeoxyribonuclease VII small subunit [K03602; EC 3.1.11.6]
* J450_01500: ssDNA exonuclease RecJ [K07462; EC 3.1.-.-]
* J450_00030: single-stranded DNA-binding protein [K03111]
* J450_04145: single-stranded DNA-binding protein [K03111]
* dnaE (J450_02940): DNA polymerase III subunit alpha [K02337; EC 2.7.7.7]
* J450_04485: DNA polymerase III subunit beta [K02338; EC 2.7.7.7]
* J450_11570: DNA polymerase III subunit delta [K02340; EC 2.7.7.7]
* J450_05895: DNA polymerase III subunit delta' [K02341; EC 2.7.7.7]
* J450_10025: DNA polymerase III subunit epsilon [K02342; EC 2.7.7.7]
* J450_05170: DNA polymerase III subunit chi [K02339; EC 2.7.7.7]
* J450_05325: DNA polymerase III subunit psi [K02344; EC 2.7.7.7]
* ligA (J450_03610): NAD-dependent DNA ligase LigA [K01972; EC 6.5.1.2]
* J450_03310: DNA adenine methylase [K06223; EC 2.1.1.72]

The pathway described above: Mismatch repair - Mannheimia haemolytica D171
KEGG pathway mham03430
Class: Genetic Information Processing > Replication and repair

DNA mismatch repair (MMR) is a highly conserved biological pathway that plays a key role in maintaining genomic stability. MMR corrects DNA mismatches generated during DNA replication, thereby preventing mutations from becoming permanent in dividing cells. MMR also suppresses homologous recombination and was recently shown to play a role in DNA damage signaling. Defects in MMR are associated with genome-wide instability, predisposition to certain types of cancer including HNPCC, resistance to certain chemotherapeutic agents, and abnormalities in meiosis and sterility in mammalian systems. The Escherichia coli MMR pathway has been extensively studied and is well characterized. In E. coli, the mismatch-activated MutS-MutL-ATP complex licenses MutH to incise the nearest unmethylated GATC sequence. UvrD and an exonuclease generate a gap. This gap is filled by pol III and DNA ligase. The GATC sites are then methylated by Dam. Several human MMR proteins have been identified based on their homology to E. coli MMR proteins. These include human homologs of MutS and MutL. Although E. coli MutS and MutL proteins are homodimers, human MutS and MutL homologs are heterodimers. The role of hemimethylated dGATC sites as a signal for strand discrimination is not conserved from E. coli to human. Human MMR is presumed to be nick-directed in vivo, and is thought to discriminate daughter and template strands using a strand-specific nick.
